One subsystem of KBase model GCF_001543175.1, a genome-scale metabolic model of Aerococcus urinae: 12 reactions and 8 genes.
The model file names no subsystems; reactions are grouped by the subsystem or pathway that their identifiers have in BiGG, VMH, KEGG or MetaCyc, so a group may be only a fragment of its pathway.

reaction | equation | compartment | EC | gene rule | PMID
ATP:L-glutamate 5-phosphotransferase | ATP + L-Glutamate ⇌ ADP + L-Glutamyl 5-phosphate | cytosol | 2.7.2.11 | proB [AWM73_RS01750] | -
L-glutamate-5-semialdehyde:NADP+ 5-oxidoreductase (phosphorylating) | NADPH + H+ + L-Glutamyl 5-phosphate → NADP + Phosphate + L-Glutamate5-semialdehyde | cytosol | 1.2.1.41 | AWM73_RS01745 | -
L-glutamate 5-semialdehyde dehydratase (spontaneous) | L-Glutamate5-semialdehyde → H2O + H+ + 1-Pyrroline-5-carboxylate | cytosol | - | - | -
L-Proline:NADP+ 5-oxidoreductase | NADP + L-Proline ⇌ NADPH + 2 H+ + 1-Pyrroline-5-carboxylate | cytosol | 1.5.1.2 | proC [AWM73_RS06590] | -
L-Proline:NAD+ 5-oxidoreductase | NAD + L-Proline ⇌ NADH + 2 H+ + 1-Pyrroline-5-carboxylate | cytosol | 1.5.1.2 | proC [AWM73_RS06590] | -
L-Ornithine:2-oxo-acid aminotransferase | L-Glutamate + L-Glutamate5-semialdehyde → 2-Oxoglutarate + Ornithine | cytosol | 2.6.1.13 | - | -
L-ornithine ammonia-lyase (cyclizing; L-proline-forming) | Ornithine → NH3 + L-Proline | cytosol | 4.3.1.12 | AWM73_RS06745 | -
N2-Acetyl-L-ornithine amidohydrolase | H2O + N-Acetylornithine ⇌ Acetate + Ornithine | cytosol | 3.5.1.14, 3.5.1.16 | AWM73_RS08970 and AWM73_RS04475 | -
Carbamoyl-phosphate:L-ornithine carbamoyltransferase | Ornithine + Carbamoylphosphate → Phosphate + H+ + Citrulline | cytosol | 2.1.3.3 | argF [AWM73_RS01200] | -
L-ornithine carboxy-lyase (putrescine-forming) | Ornithine + H+ → CO2 + Putrescine | cytosol | 4.1.1.17 | - | -
4-Aminobutyraldehyde:NAD+ oxidoreductase | H2O + NADP + 4-Aminobutanal → NADPH + 2 H+ + GABA | cytosol | 1.2.1.3 | AWM73_RS00945 | -
4-aminobutanal:NAD+ 1-oxidoreductase | H2O + NAD + 4-Aminobutanal → NADH + 2 H+ + GABA | cytosol | 1.2.1.-, 1.2.1.19, 1.2.1.3 | AWM73_RS00945 | -

Subsystem: Arginine and proline metabolism